A KEGG organism pathway
Organism: Acidianus manzaensis (Prokaryotes > Archaea > Thermoproteota > Acidianus)
Projected from a reference pathway through KEGG orthologs, so not all of it need apply to this organism.

[Reaction sequence 1]
1. Phosphoenolpyruvate + D-Erythrose 4-phosphate => 2-Dehydro-3-deoxy-D-arabino-heptonate 7-phosphate. Phosphoenolpyruvate + D-Erythrose 4-phosphate + H2O <=> 2-Dehydro-3-deoxy-D-arabino-heptonate 7-phosphate + Orthophosphate (R01826, EC 2.5.1.54). Catalysed by 3-deoxy-7-phosphoheptulonate synthase: B6F84_10180.
2. 2-Dehydro-3-deoxy-D-arabino-heptonate 7-phosphate => 3-Dehydroquinate. 2-Dehydro-3-deoxy-D-arabino-heptonate 7-phosphate <=> 3-Dehydroquinate + Orthophosphate (R03083, EC 4.2.3.4). Catalysed by 3-dehydroquinate synthase: B6F84_10175.
3. 3-Dehydroquinate => 3-Dehydroshikimate. 3-Dehydroquinate <=> 3-Dehydroshikimate + H2O (R03084, EC 4.2.1.10). Catalysed by 3-dehydroquinate dehydratase I: B6F84_10150.
4. 3-Dehydroshikimate => Shikimate. Shikimate + NADP+ <=> 3-Dehydroshikimate + NADPH + H+ (R02413, EC 1.1.1.25). Catalysed by shikimate dehydrogenase: B6F84_10170.
5. Shikimate => Shikimate 3-phosphate. ATP + Shikimate <=> ADP + Shikimate 3-phosphate (R02412, EC 2.7.1.71). Catalysed by shikimate kinase: B6F84_10160.
6. Shikimate 3-phosphate => 5-O-(1-Carboxyvinyl)-3-phosphoshikimate. Phosphoenolpyruvate + Shikimate 3-phosphate <=> Orthophosphate + 5-O-(1-Carboxyvinyl)-3-phosphoshikimate (R03460, EC 2.5.1.19). Catalysed by 3-phosphoshikimate 1-carboxyvinyltransferase: B6F84_10155.
7. 5-O-(1-Carboxyvinyl)-3-phosphoshikimate => Chorismate. 5-O-(1-Carboxyvinyl)-3-phosphoshikimate <=> Chorismate + Orthophosphate (R01714, EC 4.2.3.5). Catalysed by chorismate synthase: B6F84_10165.

[Reaction sequence 2]
1. Glycerone phosphate <=> D-Glyceraldehyde 3-phosphate. D-Glyceraldehyde 3-phosphate <=> Glycerone phosphate (R01015, EC 5.3.1.1). Catalysed by triosephosphate isomerase (TIM): B6F84_08350.
2. D-Glyceraldehyde 3-phosphate <=> 3-Phospho-D-glyceroyl phosphate. D-Glyceraldehyde 3-phosphate + Orthophosphate + NAD+ <=> 3-Phospho-D-glyceroyl phosphate + NADH + H+ (R01061, EC 1.2.1.59). Catalysed by glyceraldehyde-3-phosphate dehydrogenase (NAD(P)+) (phosphorylating): B6F84_10980. Alternatively: D-Glyceraldehyde 3-phosphate + Orthophosphate + NADP+ <=> 3-Phospho-D-glyceroyl phosphate + NADPH + H+ (R01063, EC 1.2.1.59). Catalysed by glyceraldehyde-3-phosphate dehydrogenase (NAD(P)+) (phosphorylating): B6F84_10980.
3. 3-Phospho-D-glyceroyl phosphate <=> 3-Phospho-D-glycerate. ATP + 3-Phospho-D-glycerate <=> ADP + 3-Phospho-D-glyceroyl phosphate (R01512, EC 2.7.2.3). Catalysed by phosphoglycerate kinase: B6F84_10985.
4. 3-Phospho-D-glycerate <=> 2-Phospho-D-glycerate. 2-Phospho-D-glycerate <=> 3-Phospho-D-glycerate (R01518, EC 5.4.2.11, 5.4.2.12). Catalysed by 2,3-bisphosphoglycerate-dependent phosphoglycerate mutase: B6F84_02535; 2,3-bisphosphoglycerate-independent phosphoglycerate mutase: B6F84_06980.
5. 2-Phospho-D-glycerate <=> Phosphoenolpyruvate. 2-Phospho-D-glycerate <=> Phosphoenolpyruvate + H2O (R00658, EC 4.2.1.11). Catalysed by enolase 1/2/3: B6F84_11105.
6. Phosphoenolpyruvate => Pyruvate. ATP + Pyruvate <=> ADP + Phosphoenolpyruvate (R00200, EC 2.7.1.40). Catalysed by pyruvate kinase: B6F84_02790, B6F84_05190.

[Reaction sequence 3]
1. Chorismate => Anthranilate. Chorismate + Ammonia <=> Anthranilate + Pyruvate + H2O (R00985, EC 4.1.3.27). Catalysed by anthranilate synthase component I: B6F84_11205; anthranilate synthase component II: B6F84_11200. Alternatively: Chorismate + L-Glutamine <=> Anthranilate + Pyruvate + L-Glutamate (R00986, EC 4.1.3.27). Catalysed by anthranilate synthase component I: B6F84_11205; anthranilate synthase component II: B6F84_11200.
2. Anthranilate => N-(5-Phospho-D-ribosyl)anthranilate. N-(5-Phospho-D-ribosyl)anthranilate + Diphosphate <=> Anthranilate + 5-Phospho-alpha-D-ribose 1-diphosphate (R01073, EC 2.4.2.18). Catalysed by anthranilate phosphoribosyltransferase: B6F84_11215.
3. N-(5-Phospho-D-ribosyl)anthranilate <=> 1-(2-Carboxyphenylamino)-1-deoxy-D-ribulose 5-phosphate (R03509, EC 5.3.1.24). Catalysed by phosphoribosylanthranilate isomerase: B6F84_11210.
4. 1-(2-Carboxyphenylamino)-1-deoxy-D-ribulose 5-phosphate => Indoleglycerol phosphate. 1-(2-Carboxyphenylamino)-1-deoxy-D-ribulose 5-phosphate <=> Indoleglycerol phosphate + CO2 + H2O (R03508, EC 4.1.1.48). Catalysed by indole-3-glycerol phosphate synthase: B6F84_11195.
5. Indoleglycerol phosphate => L-Tryptophan. L-Serine + Indoleglycerol phosphate <=> L-Tryptophan + D-Glyceraldehyde 3-phosphate + H2O (R02722, EC 4.2.1.20). Catalysed by tryptophan synthase alpha chain: B6F84_11220; tryptophan synthase beta chain: B6F84_05720, B6F84_11225.

[Reaction sequence 4]
1. L-Aspartate => 4-Phospho-L-aspartate. ATP + L-Aspartate <=> ADP + 4-Phospho-L-aspartate (R00480, EC 2.7.2.4). Catalysed by aspartate kinase: B6F84_11270.
2. 4-Phospho-L-aspartate => L-Aspartate 4-semialdehyde. L-Aspartate 4-semialdehyde + Orthophosphate + NADP+ <=> 4-Phospho-L-aspartate + NADPH + H+ (R02291, EC 1.2.1.11). Catalysed by aspartate-semialdehyde dehydrogenase: B6F84_11275.
3. L-Aspartate 4-semialdehyde => L-Homoserine. L-Homoserine + NAD+ <=> L-Aspartate 4-semialdehyde + NADH + H+ (R01773, EC 1.1.1.3). Catalysed by homoserine dehydrogenase: B6F84_09530. Alternatively: L-Homoserine + NADP+ <=> L-Aspartate 4-semialdehyde + NADPH + H+ (R01775, EC 1.1.1.3). Catalysed by homoserine dehydrogenase: B6F84_09530.
4. L-Homoserine => O-Phospho-L-homoserine. ATP + L-Homoserine <=> ADP + O-Phospho-L-homoserine (R01771, EC 2.7.1.39). Catalysed by homoserine kinase: B6F84_03275.
5. O-Phospho-L-homoserine => L-Threonine. O-Phospho-L-homoserine + H2O <=> L-Threonine + Orthophosphate (R01466, EC 4.2.3.1). Catalysed by threonine synthase: B6F84_11265, B6F84_11790.

[Reaction sequence 5]
1. L-2-Aminoadipate => LysW-gamma-L-alpha-aminoadipate. L-2-Aminoadipate + alpha-Aminoadipate carrier protein LysW + ATP <=> LysW-gamma-L-alpha-aminoadipate + ADP + Orthophosphate (R09775, EC 6.3.2.43). Catalysed by [lysine-biosynthesis-protein LysW]---L-2-aminoadipate ligase: B6F84_08285.
2. LysW-gamma-L-alpha-aminoadipate => LysW-gamma-L-alpha-aminoadipyl 6-phosphate. LysW-gamma-L-alpha-aminoadipate + ATP <=> LysW-gamma-L-alpha-aminoadipyl 6-phosphate + ADP (R09776, EC 2.7.2.17). Catalysed by [amino group carrier protein]-L-2-aminoadipate/L-glutamate 6-kinase: B6F84_08270.
3. LysW-gamma-L-alpha-aminoadipyl 6-phosphate => LysW-gamma-L-alpha-aminoadipate 6-semialdehyde. LysW-gamma-L-alpha-aminoadipyl 6-phosphate + NADPH + H+ <=> LysW-gamma-L-alpha-aminoadipate 6-semialdehyde + NADP+ + Orthophosphate (R09777, EC 1.2.1.103). Catalysed by [amino group carrier protein]-6-phospho-L-2-aminoadipate/5-phospho-L-glutamate reductase: B6F84_08265.
4. LysW-gamma-L-alpha-aminoadipate 6-semialdehyde => LysW-gamma-L-lysine. LysW-gamma-L-alpha-aminoadipate 6-semialdehyde + L-Glutamate <=> LysW-gamma-L-lysine + 2-Oxoglutarate (R09778, EC 2.6.1.118). Catalysed by [amino-group carrier protein]-gamma-(L-lysyl/L-ornithyl)-L-glutamate aminotransferase: B6F84_08290.
5. LysW-gamma-L-lysine => L-Lysine. LysW-gamma-L-lysine + H2O <=> L-Lysine + alpha-Aminoadipate carrier protein LysW (R09779, EC 3.5.1.130). Catalysed by [amino group carrier protein]-lysine/ornithine hydrolase: B6F84_08295.

[Reaction sequence 6]
1. L-Glutamate => LysW-L-glutamate. L-Glutamate + alpha-Aminoadipate carrier protein LysW + ATP <=> LysW-L-glutamate + ADP + Orthophosphate (R10929, EC 6.3.2.60). Catalysed by glutamate---[amino group carrier protein] ligase: B6F84_09595.
2. LysW-L-glutamate => LysW-L-glutamyl 5-phosphate. LysW-L-glutamate + ATP <=> LysW-L-glutamyl 5-phosphate + ADP (R10930, EC 2.7.2.19). Catalysed by [amino group carrier protein]-L-2-aminoadipate/L-glutamate 6-kinase: B6F84_08270.
3. LysW-L-glutamyl 5-phosphate => LysW-L-glutamate 5-semialdehyde. LysW-L-glutamyl 5-phosphate + NADPH + H+ <=> LysW-L-glutamate 5-semialdehyde + NADP+ + Orthophosphate (R10931, EC 1.2.1.106). Catalysed by [amino group carrier protein]-6-phospho-L-2-aminoadipate/5-phospho-L-glutamate reductase: B6F84_08265.
4. LysW-L-glutamate 5-semialdehyde => LysW-L-ornithine. LysW-L-glutamate 5-semialdehyde + L-Glutamate <=> LysW-L-ornithine + 2-Oxoglutarate (R10932, EC 2.6.1.-). Catalysed by [amino-group carrier protein]-gamma-(L-lysyl/L-ornithyl)-L-glutamate aminotransferase: B6F84_08290.
5. LysW-L-ornithine => L-Ornithine. LysW-L-ornithine + H2O <=> L-Ornithine + alpha-Aminoadipate carrier protein LysW (R10933, EC 3.5.1.132). Catalysed by [amino group carrier protein]-lysine/ornithine hydrolase: B6F84_08295.

[Reaction sequence 7]
1. Oxaloacetate + Acetyl-CoA => Citrate. Citrate + CoA <=> Acetyl-CoA + H2O + Oxaloacetate (R00351, EC 2.3.3.1, 2.3.3.5). Catalysed by citrate synthase: B6F84_01355; 2-methylcitrate synthase: B6F84_01795.
2. Citrate => Isocitrate. Citrate <=> cis-Aconitate + H2O (R01325, EC 4.2.1.3). Catalysed by aconitate hydratase: B6F84_08500. Then: Isocitrate <=> cis-Aconitate + H2O (R01900, EC 4.2.1.3). Catalysed by aconitate hydratase: B6F84_08500. Alternatively: Citrate <=> Isocitrate (R01324, EC 4.2.1.3). Catalysed by aconitate hydratase: B6F84_08500.
3. Isocitrate => 2-Oxoglutarate. Isocitrate + NADP+ <=> Oxalosuccinate + NADPH + H+ (R01899, EC 1.1.1.42). Catalysed by isocitrate dehydrogenase: B6F84_02330. Then: Oxalosuccinate <=> 2-Oxoglutarate + CO2 (R00268, EC 1.1.1.42). Catalysed by isocitrate dehydrogenase: B6F84_02330. Alternatively: Isocitrate + NADP+ <=> 2-Oxoglutarate + CO2 + NADPH + H+ (R00267, EC 1.1.1.42). Catalysed by isocitrate dehydrogenase: B6F84_02330.

[Reaction sequence 8]
1. D-Fructose 6-phosphate <=> D-arabino-Hex-3-ulose 6-phosphate. D-arabino-Hex-3-ulose 6-phosphate <=> D-Fructose 6-phosphate (R05339, EC 5.3.1.27). Catalysed by 6-phospho-3-hexuloisomerase: B6F84_08250.
2. D-arabino-Hex-3-ulose 6-phosphate <=> D-Ribulose 5-phosphate. D-Ribulose 5-phosphate + Formaldehyde <=> D-arabino-Hex-3-ulose 6-phosphate (R05338, EC 4.1.2.43). Catalysed by 3-hexulose-6-phosphate synthase: B6F84_07975.
3. D-Ribulose 5-phosphate <=> D-Ribose 5-phosphate. D-Ribose 5-phosphate <=> D-Ribulose 5-phosphate (R01056, EC 5.3.1.6). Catalysed by ribose 5-phosphate isomerase A: B6F84_07405.

[Reaction sequence 9]
1. Carbamoyl phosphate + L-Ornithine => L-Citrulline. Carbamoyl phosphate + L-Ornithine <=> Orthophosphate + L-Citrulline (R01398, EC 2.1.3.3). Catalysed by ornithine carbamoyltransferase: B6F84_11290.
2. L-Citrulline + L-Aspartate => N-(L-Arginino)succinate. ATP + L-Citrulline + L-Aspartate <=> AMP + Diphosphate + N-(L-Arginino)succinate (R01954, EC 6.3.4.5). Catalysed by argininosuccinate synthase: B6F84_09615.
3. N-(L-Arginino)succinate => L-Arginine + Fumarate. N-(L-Arginino)succinate <=> Fumarate + L-Arginine (R01086, EC 4.3.2.1). Catalysed by argininosuccinate lyase: B6F84_09610.

[Reaction sequence 10 (genes listed for only part of it)]
1. Pyruvate => (S)-2-Acetolactate. (S)-2-Acetolactate + CO2 <=> 2 Pyruvate (R00226, EC 2.2.1.6). Catalysed by acetolactate synthase I/II/III large subunit: B6F84_05970, B6F84_09905.
2. (S)-2-Acetolactate <=> 3-Hydroxy-3-methyl-2-oxobutanoic acid (R05071, EC 1.1.1.86). Catalysed by ketol-acid reductoisomerase: B6F84_05690, B6F84_09915.
3. 3-Hydroxy-3-methyl-2-oxobutanoic acid => (R)-2,3-Dihydroxy-3-methylbutanoate. (R)-2,3-Dihydroxy-3-methylbutanoate + NADP+ <=> 3-Hydroxy-3-methyl-2-oxobutanoic acid + NADPH + H+ (R04440, EC 1.1.1.86). Catalysed by ketol-acid reductoisomerase: B6F84_05690, B6F84_09915.
  Alternative to steps 2-3: (S)-2-Acetolactate => (R)-2,3-Dihydroxy-3-methylbutanoate. (R)-2,3-Dihydroxy-3-methylbutanoate + NADP+ <=> (S)-2-Acetolactate + NADPH + H+ (R04439, EC 1.1.1.86). Catalysed by ketol-acid reductoisomerase: B6F84_05690, B6F84_09915.
4. (R)-2,3-Dihydroxy-3-methylbutanoate => 3-Methyl-2-oxobutanoic acid. (R)-2,3-Dihydroxy-3-methylbutanoate <=> 3-Methyl-2-oxobutanoic acid + H2O (R04441, EC 4.2.1.9). Catalysed by dihydroxy-acid dehydratase: B6F84_02360.
5. 3-Methyl-2-oxobutanoic acid <=> L-Valine. Reaction R01214. No gene is listed for this step.
6. New starting compound: 2-Oxobutanoate => (S)-2-Aceto-2-hydroxybutanoate. Pyruvate + 2-Oxobutanoate <=> (S)-2-Aceto-2-hydroxybutanoate + CO2 (R08648, EC 2.2.1.6). Catalysed by acetolactate synthase I/II/III large subunit: B6F84_05970, B6F84_09905.
7. (S)-2-Aceto-2-hydroxybutanoate <=> (R)-3-Hydroxy-3-methyl-2-oxopentanoate (R05069, EC 1.1.1.86). Catalysed by ketol-acid reductoisomerase: B6F84_05690, B6F84_09915.
8. (R)-3-Hydroxy-3-methyl-2-oxopentanoate => (R)-2,3-Dihydroxy-3-methylpentanoate. (R)-2,3-Dihydroxy-3-methylpentanoate + NADP+ <=> (R)-3-Hydroxy-3-methyl-2-oxopentanoate + NADPH + H+ (R05068, EC 1.1.1.86). Catalysed by ketol-acid reductoisomerase: B6F84_05690, B6F84_09915.
9. (R)-2,3-Dihydroxy-3-methylpentanoate => (S)-3-Methyl-2-oxopentanoic acid. (R)-2,3-Dihydroxy-3-methylpentanoate <=> (S)-3-Methyl-2-oxopentanoic acid + H2O (R05070, EC 4.2.1.9). Catalysed by dihydroxy-acid dehydratase: B6F84_02360.
10. (S)-3-Methyl-2-oxopentanoic acid <=> L-Isoleucine. Reaction R02199. No gene is listed for this step.

[Reaction sequence 11 (genes listed for only part of it)]
1. 5-Phospho-alpha-D-ribose 1-diphosphate => 1-(5-Phospho-D-ribosyl)-ATP. 1-(5-Phospho-D-ribosyl)-ATP + Diphosphate <=> ATP + 5-Phospho-alpha-D-ribose 1-diphosphate (R01071, EC 2.4.2.17). Catalysed by ATP phosphoribosyltransferase: B6F84_09835.
2. 1-(5-Phospho-D-ribosyl)-ATP => Phosphoribosyl-AMP. 1-(5-Phospho-D-ribosyl)-ATP + H2O <=> Phosphoribosyl-AMP + Diphosphate (R04035, EC 3.6.1.31). Catalysed by phosphoribosyl-ATP pyrophosphohydrolase: B6F84_09810; phosphoribosyl-AMP cyclohydrolase / phosphoribosyl-ATP pyrophosphohydrolase: B6F84_09800.
3. Phosphoribosyl-AMP => 5-(5-Phospho-D-ribosylaminoformimino)-1-(5-phosphoribosyl)-imidazole-4-carboxamide. Phosphoribosyl-AMP + H2O <=> 5-(5-Phospho-D-ribosylaminoformimino)-1-(5-phosphoribosyl)-imidazole-4-carboxamide (R04037, EC 3.5.4.19). Catalysed by phosphoribosyl-AMP cyclohydrolase / phosphoribosyl-ATP pyrophosphohydrolase: B6F84_09800.
4. 5-(5-Phospho-D-ribosylaminoformimino)-1-(5-phosphoribosyl)-imidazole-4-carboxamide <=> N-(5'-Phospho-D-1'-ribulosylformimino)-5-amino-1-(5''-phospho-D-ribosyl)-4-imidazolecarboxamide (R04640, EC 5.3.1.16). Catalysed by phosphoribosylformimino-5-aminoimidazole carboxamide ribotide isomerase: B6F84_09830.
5. N-(5'-Phospho-D-1'-ribulosylformimino)-5-amino-1-(5''-phospho-D-ribosyl)-4-imidazolecarboxamide => D-erythro-1-(Imidazol-4-yl)glycerol 3-phosphate. N-(5'-Phospho-D-1'-ribulosylformimino)-5-amino-1-(5''-phospho-D-ribosyl)-4-imidazolecarboxamide + L-Glutamine <=> D-erythro-1-(Imidazol-4-yl)glycerol 3-phosphate + 1-(5'-Phosphoribosyl)-5-amino-4-imidazolecarboxamide + L-Glutamate (R04558, EC 4.3.2.10). Catalysed by imidazole glycerol-phosphate synthase subunit HisF: B6F84_09820; imidazole glycerol-phosphate synthase subunit HisH: B6F84_09805.
6. D-erythro-1-(Imidazol-4-yl)glycerol 3-phosphate => 3-(Imidazol-4-yl)-2-oxopropyl phosphate. D-erythro-1-(Imidazol-4-yl)glycerol 3-phosphate <=> 3-(Imidazol-4-yl)-2-oxopropyl phosphate + H2O (R03457, EC 4.2.1.19). Catalysed by imidazoleglycerol-phosphate dehydratase: hisB (B6F84_09825).
7. 3-(Imidazol-4-yl)-2-oxopropyl phosphate => L-Histidinol phosphate. L-Histidinol phosphate + 2-Oxoglutarate <=> 3-(Imidazol-4-yl)-2-oxopropyl phosphate + L-Glutamate (R03243, EC 2.6.1.9). Catalysed by histidinol-phosphate aminotransferase: B6F84_09840.
8. L-Histidinol phosphate => L-Histidinol. Reaction R03013. No gene is listed for this step.
9. L-Histidinol => L-Histidinal. L-Histidinol + NAD+ <=> L-Histidinal + NADH + H+ (R03012, EC 1.1.1.23). Catalysed by histidinol dehydrogenase: B6F84_09815.
10. L-Histidinal => L-Histidine. L-Histidinal + H2O + NAD+ <=> L-Histidine + NADH + H+ (R01163, EC 1.1.1.23). Catalysed by histidinol dehydrogenase: B6F84_09815.

[Reaction sequence 12 (genes listed for only part of it)]
1. L-Aspartate => 4-Phospho-L-aspartate. Reaction R00480 (B6F84_11270), as in step 1 of reaction sequence 4.
2. 4-Phospho-L-aspartate => L-Aspartate 4-semialdehyde. Reaction R02291 (B6F84_11275), as in step 2 of reaction sequence 4.
3. L-Aspartate 4-semialdehyde => L-Homoserine. Reaction R01773 (B6F84_09530), as in step 3 of reaction sequence 4. Alternatively: Reaction R01775 (B6F84_09530), as in step 3 of reaction sequence 4.
4. L-Homoserine => O-Succinyl-L-homoserine. Reaction R01777. No gene is listed for this step.
5. O-Succinyl-L-homoserine => L-Cystathionine. O-Succinyl-L-homoserine + L-Cysteine <=> L-Cystathionine + Succinate (R03260, EC 2.5.1.48). Catalysed by cystathionine gamma-synthase: B6F84_03270.
6. From the product of step 3: L-Homoserine => O-Phospho-L-homoserine. Reaction R01771 (B6F84_03275), as in step 4 of reaction sequence 4.
7. O-Phospho-L-homoserine => L-Cystathionine. Reaction R13363. No gene is listed for this step.
8. L-Cystathionine => L-Homocysteine. Reaction R01286. No gene is listed for this step.
9. L-Homocysteine => L-Methionine. 5-Methyltetrahydropteroyltri-L-glutamate + L-Homocysteine <=> Tetrahydropteroyltri-L-glutamate + L-Methionine (R04405, EC 2.1.1.14). Catalysed by 5-methyltetrahydropteroyltriglutamate--homocysteine methyltransferase: B6F84_07030, B6F84_07035.

[Reaction sequence 13]
1. Chorismate <=> Prephenate (R01715, EC 5.4.99.5). Catalysed by chorismate mutase / prephenate dehydrogenase: B6F84_10185.
2. Prephenate => Phenylpyruvate. Prephenate <=> Phenylpyruvate + H2O + CO2 (R01373, EC 4.2.1.51). Catalysed by prephenate dehydratase: B6F84_07295.
3. Phenylpyruvate => L-Phenylalanine. L-Phenylalanine + 2-Oxoglutarate <=> Phenylpyruvate + L-Glutamate (R00694, EC 2.6.1.1, 2.6.1.9). Catalysed by aspartate aminotransferase: B6F84_11190; histidinol-phosphate aminotransferase: B6F84_09840.

[Reaction sequence 14]
1. Chorismate => Prephenate. Reaction R01715 (B6F84_10185), as in step 1 of reaction sequence 13.
2. Prephenate => 3-(4-Hydroxyphenyl)pyruvate. Prephenate + NAD+ <=> 3-(4-Hydroxyphenyl)pyruvate + CO2 + NADH + H+ (R01728, EC 1.3.1.12). Catalysed by chorismate mutase / prephenate dehydrogenase: B6F84_10185.
3. 3-(4-Hydroxyphenyl)pyruvate => L-Tyrosine. L-Tyrosine + 2-Oxoglutarate <=> 3-(4-Hydroxyphenyl)pyruvate + L-Glutamate (R00734, EC 2.6.1.1, 2.6.1.9). Catalysed by aspartate aminotransferase: B6F84_11190; histidinol-phosphate aminotransferase: B6F84_09840.

[Reaction sequence 15 (genes listed for only part of it)]
1. D-Fructose 6-phosphate + D-Glyceraldehyde 3-phosphate <=> D-Erythrose 4-phosphate + D-Xylulose 5-phosphate (R01067, EC 2.2.1.1). Catalysed by transketolase: B6F84_10190, B6F84_10195.
2. D-Erythrose 4-phosphate + D-Fructose 6-phosphate <=> Sedoheptulose 7-phosphate + D-Glyceraldehyde 3-phosphate. Reaction R08575. No gene is listed for this step.
3. Sedoheptulose 7-phosphate + D-Glyceraldehyde 3-phosphate <=> D-Ribose 5-phosphate + D-Xylulose 5-phosphate (R01641, EC 2.2.1.1). Catalysed by transketolase: B6F84_10190, B6F84_10195.
4. D-Xylulose 5-phosphate <=> D-Ribulose 5-phosphate. Reaction R01529. No gene is listed for this step.
5. D-Ribulose 5-phosphate <=> D-Ribose 5-phosphate. Reaction R01056 (B6F84_07405), as in step 3 of reaction sequence 8.

[Reaction sequence 16 (genes listed for only part of it)]
1. Pyruvate => (R)-2-Methylmalate. Reaction R07399. No gene is listed for this step.
2. (R)-2-Methylmalate => 2-Methylmaleate. (R)-2-Methylmalate <=> 2-Methylmaleate + H2O (R03896, EC 4.2.1.35). Catalysed by 3-isopropylmalate/(R)-2-methylmalate dehydratase large subunit: B6F84_01675; 3-isopropylmalate/(R)-2-methylmalate dehydratase small subunit: B6F84_01680.
3. 2-Methylmaleate => D-erythro-3-Methylmalate. 2-Methylmaleate + H2O <=> D-erythro-3-Methylmalate (R03898, EC 4.2.1.35). Catalysed by 3-isopropylmalate/(R)-2-methylmalate dehydratase large subunit: B6F84_01675; 3-isopropylmalate/(R)-2-methylmalate dehydratase small subunit: B6F84_01680.
4. D-erythro-3-Methylmalate => 2-Oxobutanoate. 2-Oxobutanoate + CO2 + NADH + H+ <=> D-erythro-3-Methylmalate + NAD+ (R00994, EC 1.1.1.85). Catalysed by 3-isopropylmalate dehydrogenase: B6F84_07710.

[Further reactions]
  L-Aspartate 4-semialdehyde => (2S,4S)-4-Hydroxy-2,3,4,5-tetrahydrodipicolinate. L-Aspartate 4-semialdehyde + Pyruvate <=> (2S,4S)-4-Hydroxy-2,3,4,5-tetrahydrodipicolinate + H2O (R10147, EC 4.3.3.7). Catalysed by 4-hydroxy-tetrahydrodipicolinate synthase: B6F84_06195.
  N-Succinyl-LL-2,6-diaminoheptanedioate => LL-2,6-Diaminoheptanedioate. N-Succinyl-LL-2,6-diaminoheptanedioate + H2O <=> Succinate + LL-2,6-Diaminoheptanedioate (R02734, EC 3.5.1.18). Catalysed by succinyl-diaminopimelate desuccinylase: B6F84_03590, B6F84_13460.
  L-Threonine => 2-Oxobutanoate. L-Threonine <=> 2-Oxobutanoate + Ammonia (R00996, EC 4.3.1.19). Catalysed by threonine dehydratase: B6F84_07300.
  L-Methionine => S-Adenosyl-L-methionine. Orthophosphate + Diphosphate + S-Adenosyl-L-methionine <=> ATP + L-Methionine + H2O (R00177, EC 2.5.1.6). Catalysed by S-adenosylmethionine synthetase: B6F84_07995.
  D-Fructose 1,6-bisphosphate <=> D-Glyceraldehyde 3-phosphate. D-Fructose 1,6-bisphosphate <=> Glycerone phosphate + D-Glyceraldehyde 3-phosphate (R01068, EC 4.1.2.13). Catalysed by fructose 1,6-bisphosphate aldolase/phosphatase: B6F84_07420; fructose-bisphosphate aldolase, class I: B6F84_09450.
  (S)-1-Pyrroline-5-carboxylate => L-Proline. L-Proline + NADP+ <=> (S)-1-Pyrroline-5-carboxylate + NADPH + H+ (R01251, EC 1.5.1.2). Catalysed by pyrroline-5-carboxylate reductase: B6F84_05935.
  3-Phospho-D-glycerate <=> 3-Phosphonooxypyruvate. 3-Phospho-D-glycerate + NAD+ <=> 3-Phosphonooxypyruvate + NADH + H+ (R01513, EC 1.1.1.95). Catalysed by D-3-phosphoglycerate dehydrogenase / 2-oxoglutarate reductase: B6F84_11145.
  L-Arogenate => L-Phenylalanine. L-Arogenate <=> L-Phenylalanine + H2O + CO2 (R00691, EC 4.2.1.51). Catalysed by prephenate dehydratase: B6F84_07295.
  D-Ribose 5-phosphate => 5-Phospho-alpha-D-ribose 1-diphosphate. ATP + D-Ribose 5-phosphate <=> AMP + 5-Phospho-alpha-D-ribose 1-diphosphate (R01049, EC 2.7.6.1). Catalysed by ribose-phosphate pyrophosphokinase: B6F84_10510.
  3-Methyl-2-oxobutanoic acid => alpha-Isopropylmalate. alpha-Isopropylmalate + CoA <=> Acetyl-CoA + 3-Methyl-2-oxobutanoic acid + H2O (R01213, EC 2.3.3.13). Catalysed by 2-isopropylmalate synthase: B6F84_03100, B6F84_11610.
  alpha-Isopropylmalate => (2R,3S)-3-Isopropylmalate. (2R,3S)-3-Isopropylmalate <=> alpha-Isopropylmalate (R10170, EC 4.2.1.33). Catalysed by 3-isopropylmalate/(R)-2-methylmalate dehydratase large subunit: B6F84_01675; 3-isopropylmalate/(R)-2-methylmalate dehydratase small subunit: B6F84_01680.
  (2R,3S)-3-Isopropylmalate => 4-Methyl-2-oxopentanoate. (2R,3S)-3-Isopropylmalate + NAD+ <=> 4-Methyl-2-oxopentanoate + CO2 + NADH + H+ (R10052, EC 1.1.1.85). Catalysed by 3-isopropylmalate dehydrogenase: B6F84_07710.
  L-Aspartate <=> Oxaloacetate. L-Aspartate + 2-Oxoglutarate <=> Oxaloacetate + L-Glutamate (R00355, EC 2.6.1.1). Catalysed by aspartate aminotransferase: B6F84_11190.
  L-Glutamate => L-Glutamine. ATP + L-Glutamate + Ammonia <=> ADP + Orthophosphate + L-Glutamine (R00253, EC 6.3.1.2). Catalysed by glutamine synthetase: B6F84_02935, B6F84_04630, B6F84_06010, B6F84_10795.
  Glycine <=> L-Serine. 5,10-Methylenetetrahydrofolate + Glycine + H2O <=> Tetrahydrofolate + L-Serine (R00945, EC 2.1.2.1). Catalysed by glycine hydroxymethyltransferase: B6F84_10970.
  L-Serine => Pyruvate. L-Serine <=> Pyruvate + Ammonia (R00220, EC 4.3.1.19). Catalysed by threonine dehydratase: B6F84_07300.
  (S)-1-Pyrroline-5-carboxylate => L-Proline. L-Proline + NAD+ <=> (S)-1-Pyrroline-5-carboxylate + NADH + H+ (R01248, EC 1.5.1.2). Catalysed by pyrroline-5-carboxylate reductase: B6F84_05935.
  L-Histidinol => L-Histidine. L-Histidinol + 2 NAD+ + H2O <=> L-Histidine + 2 NADH + 2 H+ (R01158, EC 1.1.1.23). Catalysed by histidinol dehydrogenase: B6F84_09815.

This pathway is Biosynthesis of amino acids - Acidianus manzaensis.
KEGG pathway aman01230
Class: Pathway map

[Modules complete in this genome]
  Shikimate pathway, phosphoenolpyruvate + erythrose-4P => chorismate (M00022)
  Tryptophan biosynthesis, chorismate => tryptophan (M00023)
  Lysine biosynthesis, mediated by LysW, 2-aminoadipate => lysine (M00031)
  Citrate cycle, first carbon oxidation, oxaloacetate => 2-oxoglutarate (M00010)
  Glycolysis, core module involving three-carbon compounds (M00002)
  PRPP biosynthesis, ribose-5P => PRPP (M00005)
  Threonine biosynthesis, aspartate => homoserine => threonine (M00018)
  Ornithine biosynthesis, mediated by LysW, glutamate => ornithine (M00763)
  Pentose phosphate pathway, archaea, fructose-6P => ribose-5P (M00580)
  Leucine biosynthesis, 2-oxoisovalerate => 2-oxoisocaproate (M00432)
  Arginine biosynthesis, ornithine => arginine (M00844)
